# Cardiolipin Biosynthesis CL(14:0/20:0/20:4(8Z,11Z,14Z,17Z)/20:4(8Z,11Z,14Z,17Z)) (SMP0083319, PW084337)

Organism: Caenorhabditis elegans
Category: Metabolic

## Reactions and transport
1. NADH + Dihydroxyacetone phosphate + Hydrogen Ion => NAD + Glycerol 3-phosphate; enzyme: Glycerol-3-phosphate dehydrogenase [NAD(+)], cytoplasmic (gpdh-2)
2. Tetradecanoyl-CoA + Glycerol 3-phosphate => Coenzyme A + LPA(14:0/0:0); enzyme: Probable glycerol-3-phosphate acyltransferase, mitochondrial (acl-6)
3. Eicosanoyl-CoA + LPA(14:0/0:0) => Coenzyme A + PA(14:0/20:0); enzyme: Putative 1-acyl-sn-glycerol-3-phosphate acyltransferase acl-1 (acl-1)
4. Transport: PA(14:0/20:0) [Mitochondrial Outer Membrane] => PA(14:0/20:0) [Mitochondrial Inner Membrane]
5. PA(14:0/20:0) + Cytidine triphosphate => CDP-DG(14:0/20:0) + Pyrophosphate; enzyme: Phosphatidate cytidylyltransferase (cdgs-1); EC 2.7.7.41
6. CDP-DG(14:0/20:0) + Glycerol 3-phosphate => Cytidine monophosphate + PGP(14:0/20:0); enzyme: CDP-diacylglycerol--glycerol-3-phosphate 3-phosphatidyltransferase (pgs-1); EC 2.7.8.5
7. Water + PGP(14:0/20:0) => PG(14:0/20:0) + Phosphate; enzyme: Uncharacterized protein (F13D11.3)
8. CDP-DG(20:4(8Z,11Z,14Z,17Z)/20:4(8Z,11Z,14Z,17Z)) + PG(14:0/20:0) => Cytidine monophosphate + CL(14:0/20:0/20:4(8Z,11Z,14Z,17Z)/20:4(8Z,11Z,14Z,17Z)); enzyme: Probable cardiolipin synthase (CMP-forming) (crls-1)

## Linked pathways
Glycolysis via Dihydroxyacetone phosphate

## Proteins
Probable glycerol-3-phosphate dehydrogenase 2 (gpdh-2, P34517); Probable cardiolipin synthase (CMP-forming) (crls-1, O01916); Uncharacterized protein (F13D11.3, Q19388); CDP-diacylglycerol--glycerol-3-phosphate 3-phosphatidyltransferase (pgs-1, Q9BL79); Phosphatidate cytidylyltransferase (cdgs-1, P53439); Putative 1-acyl-sn-glycerol-3-phosphate acyltransferase acl-1 (acl-1, Q93841); Probable glycerol-3-phosphate acyltransferase, mitochondrial (acl-6, Q22949)

## Metabolites
CDP-DG(14:0/20:0); CDP-DG(20:4(8Z,11Z,14Z,17Z)/20:4(8Z,11Z,14Z,17Z)); CL(14:0/20:0/20:4(8Z,11Z,14Z,17Z)/20:4(8Z,11Z,14Z,17Z)); Coenzyme A; Cytidine monophosphate; Cytidine triphosphate; Dihydroxyacetone phosphate; Eicosanoyl-CoA; Glycerol 3-phosphate; Hydrogen Ion; LPA(14:0/0:0); NAD; NADH; PA(14:0/20:0); PG(14:0/20:0); PGP(14:0/20:0); Phosphate; Pyrophosphate; Tetradecanoyl-CoA; Water

## Description
Cardiolipin (CL) is an important component of the inner mitochondrial membrane where it constitutes about 20% of the total lipid composition. It is essential for the optimal function of numerous enzymes that are involved in mitochondrial energy metabolism (Wikipedia). Cardiolipin biosynthesis occurs mainly in the mitochondria, but there also exists an alternative synthesis route for CDP-diacylglycerol that takes place in the endoplasmic reticulum. This second route may supplement this pathway. All membrane-localized enzymes are coloured dark green in the image. First, dihydroxyacetone phosphate (or glycerone phosphate) from glycolysis is used by the cytosolic enzyme glycerol-3-phosphate dehydrogenase [NAD(+)] to synthesize sn-glycerol 3-phosphate. Second, the mitochondrial outer membrane enzyme glycerol-3-phosphate acyltransferase esterifies an acyl-group to the sn-1 position of sn-glycerol 3-phosphate to form 1-acyl-sn-glycerol 3-phosphate (lysophosphatidic acid or LPA). Third, the enzyme 1-acyl-sn-glycerol-3-phosphate acyltransferase converts LPA into phosphatidic acid (PA or 1,2-diacyl-sn-glycerol 3-phosphate) by esterifying an acyl-group to the sn-2 position of the glycerol backbone. PA is then transferred to the inner mitochondrial membrane to continue cardiolipin synthesis. Fourth, magnesium-dependent phosphatidate cytidylyltransferase catalyzes the conversion of PA into CDP-diacylglycerol. Fifth, CDP-diacylglycerol--glycerol-3-phosphate 3-phosphatidyltransferase synthesizes phosphatidylglycerophosphate (PGP). Sixth, phosphatidylglycerophosphatase and protein-tyrosine phosphatase dephosphorylates PGP to form phosphatidylglycerol (PG). Last, cardiolipin synthase catalyzes the synthesis of cardiolipin by transferring a phosphatidyl group from a second CDP-diacylglycerol to PG.

## References
PMID 22409430, PMID 28978773, PMID 26121959